SRR9220737.asm1 (Gibbons-Lab/2021_microbiome_course_data): Folate Metabolism
Organism: an organism or community that the file does not name
12 reactions and 11 genes.
The model file names no subsystems; reactions are grouped by the subsystem or pathway that their identifiers have in BiGG, VMH, KEGG or MetaCyc, so a group may be only a fragment of its pathway.

1. Folate reductase, EC 1.5.1.3
   Folate + NADPH + H+ => 7,8-Dihydrofolate + NADP+  (cytosol)
   Genes: k141_22_458

2. Formate-tetrahydrofolate ligase, EC 6.3.4.3
   ATP + Formate + 5,6,7,8-Tetrahydrofolate => 10-Formyltetrahydrofolate + ADP + Phosphate  (cytosol)
   Genes: k141_22_230 or k141_33_223

3. Methenyltetrahydrofolate cyclohydrolase, EC 1.5.1.15, 3.5.4.9
   H2O + 5,10-Methenyltetrahydrofolate <=> 10-Formyltetrahydrofolate + H+  (cytosol)
   Genes: k141_22_230 or k141_33_223

4. Glycine Cleavage System, EC 1.4.4.2, 1.8.1.4, 2.1.2.10
   Glycine + NAD+ + 5,6,7,8-Tetrahydrofolate => CO2 + 5,10-Methylenetetrahydrofolate + NADH + Ammonium  (cytosol)
   Genes: k141_19_49 or (k141_19_49 and k141_25_15)

5. Methylenetetrahydrofolate dehydrogenase (NADP), EC 1.5.1.5
   5,10-Methylenetetrahydrofolate + NADP+ <=> 5,10-Methenyltetrahydrofolate + NADPH  (cytosol)
   Genes: k141_22_230 or k141_33_223

6. Methenyltetrahydrofolate cyclohydrolase, EC 1.5.1.15, 3.5.4.9
   H2O + 5,10-Methenyltetrahydrofolate => 10-Formyltetrahydrofolate + H+  (cytosol)
   Genes: k141_33_223

7. Tetrahydrofolate aminomethyltransferase, EC 2.1.2.10
   H2O + 5,10-Methenyltetrahydrofolate => 5-Formyltetrahydrofolate + H+  (cytosol)
   Genes: k141_33_487

8. 5 formethyltetrahydrofolate cyclo ligase, EC 6.3.3.2
   5-Formyltetrahydrofolate + ATP => ADP + 5,10-Methenyltetrahydrofolate + Phosphate  (cytosol)
   Genes: k141_22_349

9. Methylenetetrahydrofolate dehydrogenase  NAD, EC 1.5.1.15
   5,10-Methylenetetrahydrofolate + NAD+ => 5,10-Methenyltetrahydrofolate + NADH  (cytosol)
   Genes: k141_33_223

10. 5 10 methylenetetrahydrofolatereductase  NADPH, EC 1.5.1.20
   2 H+ + 5,10-Methylenetetrahydrofolate + NADPH => 5-Methyltetrahydrofolate + NADP+  (cytosol)
   Genes: k141_33_334

11. 2-amino-4-hydroxy-6-hydroxymethyldihydropteridine diphosphokinase
   2 Amino 4 hydroxy 6 hydroxymethyl 7 8 dihydropteridine + ATP => 2 Amino 4 hydroxy 6 hydroxymethyl 7 8 dihydropteridine diphosphate + AMP + H+  (cytosol)
   Genes: k141_4_59 or k141_4_60 or k141_4_61

12. Dihydropteroate synthase, EC 2.5.1.15
   2 Amino 4 hydroxy 6 hydroxymethyl 7 8 dihydropteridine diphosphate + 4-Aminobenzoate => Dihydropteroate + Diphosphate  (cytosol)
   Genes: k141_4_60